1134454.3 (emmamglass/PATHGENN): Inositol phosphate metabolism
Organism: Cutibacterium acnes HL096PA1
9 reactions and 13 genes.
The model file names no subsystems; reactions are grouped by the subsystem or pathway that their identifiers have in BiGG, VMH, KEGG or MetaCyc, so a group may be only a fragment of its pathway.
Gene identifiers with a prefix, such as mhd:Marky_0949, appear to be sequence matches in KEGG and can belong to other species.

1. Scyllo-Inositol:Nad+ Oxidoreductase, EC 1.1.1.-, 1.1.1.370
   scyllo-Inositol + NAD <=> 2-Inosose + NADH + H+  (cytosol)
   Genes: mhd:Marky_0949

2. 2,4,6/3,5-Pentahydroxycyclohexanone hydro-lyase, EC 4.2.1.44
   2-Inosose => DKDI + H2O  (cytosol)
   Genes: phl:KKY_3862 or pak:HMPREF0675_3510 or aalg:AREALGSMS7_04003

3. scyllo-inositol:NADP+ oxidoreductase, EC 1.1.1.-, 1.1.1.371
   NADP + scyllo-Inositol <=> NADPH + H+ + 2-Inosose  (cytosol)
   Genes: marb:CJ263_00335

4. D-Chiro-Inositol:Nad+ Oxidoreductase, EC 1.1.1.18, 1.1.1.369
   (+)-chiro-inositol + NAD <=> (2R,3R,4S,5S,6R)-2,3,4,5,6-pentahydroxycyclohexanone + NADH + H+  (cytosol)
   Genes: msm:MSMEG_4650 or ppc:HMPREF9154_0128 or kol:Kole_0987 or pak:HMPREF0675_3511

5. 3D-(3,5/4)-Trihydroxycyclohexane-1,2-Dione Acylhydrolase (Decyclizing), EC 3.7.1.-, 3.7.1.22
   5-Deoxy glucuronic acid + H+ => DKDI + H2O  (cytosol)
   Genes: pak:HMPREF0675_3497

6. 5-Deoxy-Glucuranate Isomerase, EC 5.3.1.-
   5-Deoxy glucuronic acid <=> DKH  (cytosol)
   Genes: pak:HMPREF0675_3496

7. ATP:5-dehydro-2-deoxy-D-gluconate 6-phosphotransferase, EC 2.7.1.92
   5-Dehydro-2-deoxy-D-gluconate + ATP <=> DKHP + ADP + H+  (cytosol)
   Genes: pak:HMPREF0675_3494

8. 1D-myo-Inositol 1-phosphate phosphohydrolase, EC 3.1.3.25
   Inositol 1-phosphate + H2O => Phosphate + L-Inositol  (cytosol)
   Genes: rru:Rru_A1687

9. 1D-myo-Inositol 4-phosphate phosphohydrolase, EC 3.1.3.25
   Inositol 4-phosphate + H2O => Phosphate + L-Inositol  (cytosol)
   Genes: rru:Rru_A1687